# Cardiolipin Biosynthesis CL(15:0/a-21:0/i-24:0/i-24:0) (SMP0663365)

Organism: Rattus norvegicus
Category: Metabolite Pathway / Metabolic
Propagated by homology from SMP0222852

## Summary
Cardiolipin (CL) is an important component of the inner mitochondrial membrane where it constitutes about 20% of the total lipid composition. It is essential for the optimal function of numerous enzymes that are involved in mitochondrial energy metabolism (Wikipedia). Cardiolipin biosynthesis occurs mainly in the mitochondria, but there also exists an alternative synthesis route for CDP-diacylglycerol that takes place in the endoplasmic reticulum. This second route may supplement this pathway. All membrane-localized enzymes are coloured dark green in the image. First, dihydroxyacetone phosphate (or glycerone phosphate) from glycolysis is used by the cytosolic enzyme glycerol-3-phosphate dehydrogenase [NAD(+)] to synthesize sn-glycerol 3-phosphate. Second, the mitochondrial outer membrane enzyme glycerol-3-phosphate acyltransferase esterifies an acyl-group to the sn-1 position of sn-glycerol 3-phosphate to form 1-acyl-sn-glycerol 3-phosphate (lysophosphatidic acid or LPA). Third, the enzyme 1-acyl-sn-glycerol-3-phosphate acyltransferase converts LPA into phosphatidic acid (PA or 1,2-diacyl-sn-glycerol 3-phosphate) by esterifying an acyl-group to the sn-2 position of the glycerol backbone. PA is then transferred to the inner mitochondrial membrane to continue cardiolipin synthesis. Fourth, magnesium-dependent phosphatidate cytidylyltransferase catalyzes the conversion of PA into CDP-diacylglycerol. Fifth, CDP-diacylglycerol--glycerol-3-phosphate 3-phosphatidyltransferase synthesizes phosphatidylglycerophosphate (PGP). Sixth, phosphatidylglycerophosphatase and protein-tyrosine phosphatase dephosphorylates PGP to form phosphatidylglycerol (PG). Last, cardiolipin synthase catalyzes the synthesis of cardiolipin by transferring a phosphatidyl group from a second CDP-diacylglycerol to PG. It requires a divalent metal cation cofactor.

## References
PMID 15057822, PMID 22673903, PMID 15489334, PMID 15632090